One subsystem of output_orthofinder_from_sf301 (PaulineGHG/aucomana), a genome-scale metabolic model of an organism or community that the file does not name: 4 reactions and 3 genes.

reaction | equation | compartment | EC | gene rule | PMID
pyridoxal/pyridoxine/pyridoxamine kinase | ATP + pyridoxine => H+ + ADP + pyridoxine 5'-phosphate | cytosol | - | (ECIAI1_1688) or (ECIAI1_2476) | -
pyridoxinephosphate oxidase | dioxygen + pyridoxine 5'-phosphate => hydrogen peroxide + pyridoxal 5'-phosphate | cytosol | - | ECIAI1_1690 | -
pyridoxal/pyridoxine/pyridoxamine kinase | ATP + pyridoxamine => H+ + ADP + pyridoxamine 5'-phosphate | cytosol | - | (ECIAI1_1688) or (ECIAI1_2476) | -
pyridoxal/pyridoxine/pyridoxamine kinase | pyridoxal + ATP => pyridoxal 5'-phosphate + H+ + ADP | cytosol | - | (ECIAI1_1688) or (ECIAI1_2476) | -

Subsystem: pyridoxal 5'-phosphate salvage II (plants)